# Diacylglycerol O-acyltransferase (Diacylglycerol O-acyltransferase 1, Dgat1, UniProt Q9Z2A7) (part 13 of 33)

Organism: Mus musculus

## Reactions catalysed
DG(18:2(9Z,12Z)/18:4(6Z,9Z,12Z,15Z)/0:0) + Arachidonyl-CoA => TG(18:2(9Z,12Z)/18:4(6Z,9Z,12Z,15Z)/20:4(5Z,8Z,11Z,14Z)) + Coenzyme A
DG(18:2(9Z,12Z)/18:4(6Z,9Z,12Z,15Z)/0:0) + Eicosatetraenoyl-CoA => TG(18:2(9Z,12Z)/18:4(6Z,9Z,12Z,15Z)/20:4(8Z,11Z,14Z,17Z)) + Coenzyme A
DG(18:2(9Z,12Z)/18:4(6Z,9Z,12Z,15Z)/0:0) + Eicosapentaenoyl-CoA => TG(18:2(9Z,12Z)/18:4(6Z,9Z,12Z,15Z)/20:5(5Z,8Z,11Z,14Z,17Z)) + Coenzyme A
DG(18:2(9Z,12Z)/18:4(6Z,9Z,12Z,15Z)/0:0) + Docosanoyl-CoA => TG(18:2(9Z,12Z)/18:4(6Z,9Z,12Z,15Z)/22:0) + Coenzyme A
DG(18:2(9Z,12Z)/18:4(6Z,9Z,12Z,15Z)/0:0) + Erucoyl-CoA => TG(18:2(9Z,12Z)/18:4(6Z,9Z,12Z,15Z)/22:1(13Z)) + Coenzyme A
DG(18:2(9Z,12Z)/18:4(6Z,9Z,12Z,15Z)/0:0) + Docosadienoyl-CoA => TG(18:2(9Z,12Z)/18:4(6Z,9Z,12Z,15Z)/22:2(13Z,16Z)) + Coenzyme A
DG(18:2(9Z,12Z)/18:4(6Z,9Z,12Z,15Z)/0:0) + Adrenoyl-CoA => TG(18:2(9Z,12Z)/18:4(6Z,9Z,12Z,15Z)/22:4(7Z,10Z,13Z,16Z)) + Coenzyme A
DG(18:2(9Z,12Z)/18:4(6Z,9Z,12Z,15Z)/0:0) + Osbondoyl-CoA => TG(18:2(9Z,12Z)/18:4(6Z,9Z,12Z,15Z)/22:5(4Z,7Z,10Z,13Z,16Z)) + Coenzyme A
DG(18:2(9Z,12Z)/18:4(6Z,9Z,12Z,15Z)/0:0) + Clupanodonoyl-CoA => TG(18:2(9Z,12Z)/18:4(6Z,9Z,12Z,15Z)/22:5(7Z,10Z,13Z,16Z,19Z)) + Coenzyme A
DG(18:2(9Z,12Z)/18:4(6Z,9Z,12Z,15Z)/0:0) + Docosahexaenoyl-CoA => TG(18:2(9Z,12Z)/18:4(6Z,9Z,12Z,15Z)/22:6(4Z,7Z,10Z,13Z,16Z,19Z)) + Coenzyme A
DG(18:2(9Z,12Z)/18:4(6Z,9Z,12Z,15Z)/0:0) + Tetracosanoyl-CoA   => TG(18:2(9Z,12Z)/18:4(6Z,9Z,12Z,15Z)/24:0) + Coenzyme A
DG(18:2(9Z,12Z)/18:4(6Z,9Z,12Z,15Z)/0:0) + Nervonoyl-CoA => TG(18:2(9Z,12Z)/18:4(6Z,9Z,12Z,15Z)/24:1(15Z)) + Coenzyme A
DG(18:2(9Z,12Z)/20:0/0:0) + Eicosanoyl-CoA => TG(18:2(9Z,12Z)/20:0/20:0)[iso3] + Coenzyme A
DG(18:2(9Z,12Z)/20:0/0:0) + Gondoyl-CoA => TG(18:2(9Z,12Z)/20:0/20:1(11Z))[iso6] + Coenzyme A
DG(18:2(9Z,12Z)/20:0/0:0) + Eicosadienoyl-CoA => TG(18:2(9Z,12Z)/20:0/20:2(11Z,14Z)) + Coenzyme A
DG(18:2(9Z,12Z)/20:0/0:0) + Meadoyl-CoA => TG(18:2(9Z,12Z)/20:0/20:3(5Z,8Z,11Z)) + Coenzyme A
DG(18:2(9Z,12Z)/20:0/0:0) + Dihomo-γ-Linolenoyl-CoA => TG(18:2(9Z,12Z)/20:0/20:3(8Z,11Z,14Z)) + Coenzyme A
DG(18:2(9Z,12Z)/20:0/0:0) + Arachidonyl-CoA => TG(18:2(9Z,12Z)/20:0/20:4(5Z,8Z,11Z,14Z))[iso6] + Coenzyme A
DG(18:2(9Z,12Z)/20:0/0:0) + Eicosatetraenoyl-CoA => TG(18:2(9Z,12Z)/20:0/20:4(8Z,11Z,14Z,17Z)) + Coenzyme A
DG(18:2(9Z,12Z)/20:0/0:0) + Eicosapentaenoyl-CoA => TG(18:2(9Z,12Z)/20:0/20:5(5Z,8Z,11Z,14Z,17Z)) + Coenzyme A
DG(18:2(9Z,12Z)/20:0/0:0) + Docosanoyl-CoA => TG(18:2(9Z,12Z)/20:0/22:0) + Coenzyme A
DG(18:2(9Z,12Z)/20:0/0:0) + Erucoyl-CoA => TG(18:2(9Z,12Z)/20:0/22:1(13Z)) + Coenzyme A
DG(18:2(9Z,12Z)/20:0/0:0) + Docosadienoyl-CoA => TG(18:2(9Z,12Z)/20:0/22:2(13Z,16Z)) + Coenzyme A
DG(18:2(9Z,12Z)/20:0/0:0) + Adrenoyl-CoA => TG(18:2(9Z,12Z)/20:0/22:4(7Z,10Z,13Z,16Z)) + Coenzyme A
DG(18:2(9Z,12Z)/20:0/0:0) + Osbondoyl-CoA => TG(18:2(9Z,12Z)/20:0/22:5(4Z,7Z,10Z,13Z,16Z)) + Coenzyme A
DG(18:2(9Z,12Z)/20:0/0:0) + Clupanodonoyl-CoA => TG(18:2(9Z,12Z)/20:0/22:5(7Z,10Z,13Z,16Z,19Z)) + Coenzyme A
DG(18:2(9Z,12Z)/20:0/0:0) + Docosahexaenoyl-CoA => TG(18:2(9Z,12Z)/20:0/22:6(4Z,7Z,10Z,13Z,16Z,19Z)) + Coenzyme A
DG(18:2(9Z,12Z)/20:0/0:0) + Tetracosanoyl-CoA   => TG(18:2(9Z,12Z)/20:0/24:0) + Coenzyme A
DG(18:2(9Z,12Z)/20:0/0:0) + Nervonoyl-CoA => TG(18:2(9Z,12Z)/20:0/24:1(15Z)) + Coenzyme A
DG(18:2(9Z,12Z)/20:1(11Z)/0:0) + Gondoyl-CoA => TG(18:2(9Z,12Z)/20:1(11Z)/20:1(11Z))[iso3] + Coenzyme A
DG(18:2(9Z,12Z)/20:1(11Z)/0:0) + Eicosadienoyl-CoA => TG(18:2(9Z,12Z)/20:1(11Z)/20:2(11Z,14Z)) + Coenzyme A
DG(18:2(9Z,12Z)/20:1(11Z)/0:0) + Meadoyl-CoA => TG(18:2(9Z,12Z)/20:1(11Z)/20:3(5Z,8Z,11Z)) + Coenzyme A
DG(18:2(9Z,12Z)/20:1(11Z)/0:0) + Dihomo-γ-Linolenoyl-CoA => TG(18:2(9Z,12Z)/20:1(11Z)/20:3(8Z,11Z,14Z)) + Coenzyme A
DG(18:2(9Z,12Z)/20:1(11Z)/0:0) + Arachidonyl-CoA => TG(18:2(9Z,12Z)/20:1(11Z)/20:4(5Z,8Z,11Z,14Z))[iso6] + Coenzyme A
DG(18:2(9Z,12Z)/20:1(11Z)/0:0) + Eicosatetraenoyl-CoA => TG(18:2(9Z,12Z)/20:1(11Z)/20:4(8Z,11Z,14Z,17Z)) + Coenzyme A
DG(18:2(9Z,12Z)/20:1(11Z)/0:0) + Eicosapentaenoyl-CoA => TG(18:2(9Z,12Z)/20:1(11Z)/20:5(5Z,8Z,11Z,14Z,17Z)) + Coenzyme A
DG(18:2(9Z,12Z)/20:1(11Z)/0:0) + Docosanoyl-CoA => TG(18:2(9Z,12Z)/20:1(11Z)/22:0) + Coenzyme A
DG(18:2(9Z,12Z)/20:1(11Z)/0:0) + Erucoyl-CoA => TG(18:2(9Z,12Z)/20:1(11Z)/22:1(13Z)) + Coenzyme A
DG(18:2(9Z,12Z)/20:1(11Z)/0:0) + Docosadienoyl-CoA => TG(18:2(9Z,12Z)/20:1(11Z)/22:2(13Z,16Z)) + Coenzyme A
DG(18:2(9Z,12Z)/20:1(11Z)/0:0) + Adrenoyl-CoA => TG(18:2(9Z,12Z)/20:1(11Z)/22:4(7Z,10Z,13Z,16Z)) + Coenzyme A
DG(18:2(9Z,12Z)/20:1(11Z)/0:0) + Osbondoyl-CoA => TG(18:2(9Z,12Z)/20:1(11Z)/22:5(4Z,7Z,10Z,13Z,16Z)) + Coenzyme A
DG(18:2(9Z,12Z)/20:1(11Z)/0:0) + Clupanodonoyl-CoA => TG(18:2(9Z,12Z)/20:1(11Z)/22:5(7Z,10Z,13Z,16Z,19Z)) + Coenzyme A
DG(18:2(9Z,12Z)/20:1(11Z)/0:0) + Docosahexaenoyl-CoA => TG(18:2(9Z,12Z)/20:1(11Z)/22:6(4Z,7Z,10Z,13Z,16Z,19Z)) + Coenzyme A
DG(18:2(9Z,12Z)/20:1(11Z)/0:0) + Tetracosanoyl-CoA   => TG(18:2(9Z,12Z)/20:1(11Z)/24:0) + Coenzyme A
DG(18:2(9Z,12Z)/20:1(11Z)/0:0) + Nervonoyl-CoA => TG(18:2(9Z,12Z)/20:1(11Z)/24:1(15Z)) + Coenzyme A
DG(18:2(9Z,12Z)/20:2(11Z,14Z)/0:0) + Eicosadienoyl-CoA => TG(18:2(9Z,12Z)/20:2(11Z,14Z)/20:2(11Z,14Z)) + Coenzyme A
DG(18:2(9Z,12Z)/20:2(11Z,14Z)/0:0) + Meadoyl-CoA => TG(18:2(9Z,12Z)/20:2(11Z,14Z)/20:3(5Z,8Z,11Z)) + Coenzyme A
DG(18:2(9Z,12Z)/20:2(11Z,14Z)/0:0) + Dihomo-γ-Linolenoyl-CoA => TG(18:2(9Z,12Z)/20:2(11Z,14Z)/20:3(8Z,11Z,14Z)) + Coenzyme A
DG(18:2(9Z,12Z)/20:2(11Z,14Z)/0:0) + Arachidonyl-CoA => TG(18:2(9Z,12Z)/20:2(11Z,14Z)/20:4(5Z,8Z,11Z,14Z)) + Coenzyme A
DG(18:2(9Z,12Z)/20:2(11Z,14Z)/0:0) + Eicosatetraenoyl-CoA => TG(18:2(9Z,12Z)/20:2(11Z,14Z)/20:4(8Z,11Z,14Z,17Z)) + Coenzyme A
DG(18:2(9Z,12Z)/20:2(11Z,14Z)/0:0) + Eicosapentaenoyl-CoA => TG(18:2(9Z,12Z)/20:2(11Z,14Z)/20:5(5Z,8Z,11Z,14Z,17Z)) + Coenzyme A
DG(18:2(9Z,12Z)/20:2(11Z,14Z)/0:0) + Docosanoyl-CoA => TG(18:2(9Z,12Z)/20:2(11Z,14Z)/22:0) + Coenzyme A
DG(18:2(9Z,12Z)/20:2(11Z,14Z)/0:0) + Erucoyl-CoA => TG(18:2(9Z,12Z)/20:2(11Z,14Z)/22:1(13Z)) + Coenzyme A
DG(18:2(9Z,12Z)/20:2(11Z,14Z)/0:0) + Docosadienoyl-CoA => TG(18:2(9Z,12Z)/20:2(11Z,14Z)/22:2(13Z,16Z)) + Coenzyme A
DG(18:2(9Z,12Z)/20:2(11Z,14Z)/0:0) + Adrenoyl-CoA => TG(18:2(9Z,12Z)/20:2(11Z,14Z)/22:4(7Z,10Z,13Z,16Z)) + Coenzyme A
DG(18:2(9Z,12Z)/20:2(11Z,14Z)/0:0) + Osbondoyl-CoA => TG(18:2(9Z,12Z)/20:2(11Z,14Z)/22:5(4Z,7Z,10Z,13Z,16Z)) + Coenzyme A
DG(18:2(9Z,12Z)/20:2(11Z,14Z)/0:0) + Clupanodonoyl-CoA => TG(18:2(9Z,12Z)/20:2(11Z,14Z)/22:5(7Z,10Z,13Z,16Z,19Z)) + Coenzyme A
DG(18:2(9Z,12Z)/20:2(11Z,14Z)/0:0) + Docosahexaenoyl-CoA => TG(18:2(9Z,12Z)/20:2(11Z,14Z)/22:6(4Z,7Z,10Z,13Z,16Z,19Z)) + Coenzyme A
DG(18:2(9Z,12Z)/20:2(11Z,14Z)/0:0) + Tetracosanoyl-CoA   => TG(18:2(9Z,12Z)/20:2(11Z,14Z)/24:0) + Coenzyme A
DG(18:2(9Z,12Z)/20:2(11Z,14Z)/0:0) + Nervonoyl-CoA => TG(18:2(9Z,12Z)/20:2(11Z,14Z)/24:1(15Z)) + Coenzyme A
DG(18:2(9Z,12Z)/20:3(5Z,8Z,11Z)/0:0) + Meadoyl-CoA => TG(18:2(9Z,12Z)/20:3(5Z,8Z,11Z)/20:3(5Z,8Z,11Z)) + Coenzyme A
DG(18:2(9Z,12Z)/20:3(5Z,8Z,11Z)/0:0) + Dihomo-γ-Linolenoyl-CoA => TG(18:2(9Z,12Z)/20:3(5Z,8Z,11Z)/20:3(8Z,11Z,14Z)) + Coenzyme A
DG(18:2(9Z,12Z)/20:3(5Z,8Z,11Z)/0:0) + Arachidonyl-CoA => TG(18:2(9Z,12Z)/20:3(5Z,8Z,11Z)/20:4(5Z,8Z,11Z,14Z)) + Coenzyme A
DG(18:2(9Z,12Z)/20:3(5Z,8Z,11Z)/0:0) + Eicosatetraenoyl-CoA => TG(18:2(9Z,12Z)/20:3(5Z,8Z,11Z)/20:4(8Z,11Z,14Z,17Z)) + Coenzyme A
DG(18:2(9Z,12Z)/20:3(5Z,8Z,11Z)/0:0) + Eicosapentaenoyl-CoA => TG(18:2(9Z,12Z)/20:3(5Z,8Z,11Z)/20:5(5Z,8Z,11Z,14Z,17Z)) + Coenzyme A
DG(18:2(9Z,12Z)/20:3(5Z,8Z,11Z)/0:0) + Docosanoyl-CoA => TG(18:2(9Z,12Z)/20:3(5Z,8Z,11Z)/22:0) + Coenzyme A
DG(18:2(9Z,12Z)/20:3(5Z,8Z,11Z)/0:0) + Erucoyl-CoA => TG(18:2(9Z,12Z)/20:3(5Z,8Z,11Z)/22:1(13Z)) + Coenzyme A
DG(18:2(9Z,12Z)/20:3(5Z,8Z,11Z)/0:0) + Docosadienoyl-CoA => TG(18:2(9Z,12Z)/20:3(5Z,8Z,11Z)/22:2(13Z,16Z)) + Coenzyme A
DG(18:2(9Z,12Z)/20:3(5Z,8Z,11Z)/0:0) + Adrenoyl-CoA => TG(18:2(9Z,12Z)/20:3(5Z,8Z,11Z)/22:4(7Z,10Z,13Z,16Z)) + Coenzyme A
DG(18:2(9Z,12Z)/20:3(5Z,8Z,11Z)/0:0) + Osbondoyl-CoA => TG(18:2(9Z,12Z)/20:3(5Z,8Z,11Z)/22:5(4Z,7Z,10Z,13Z,16Z)) + Coenzyme A
DG(18:2(9Z,12Z)/20:3(5Z,8Z,11Z)/0:0) + Clupanodonoyl-CoA => TG(18:2(9Z,12Z)/20:3(5Z,8Z,11Z)/22:5(7Z,10Z,13Z,16Z,19Z)) + Coenzyme A
DG(18:2(9Z,12Z)/20:3(5Z,8Z,11Z)/0:0) + Docosahexaenoyl-CoA => TG(18:2(9Z,12Z)/20:3(5Z,8Z,11Z)/22:6(4Z,7Z,10Z,13Z,16Z,19Z)) + Coenzyme A
DG(18:2(9Z,12Z)/20:3(5Z,8Z,11Z)/0:0) + Tetracosanoyl-CoA   => TG(18:2(9Z,12Z)/20:3(5Z,8Z,11Z)/24:0) + Coenzyme A
DG(18:2(9Z,12Z)/20:3(5Z,8Z,11Z)/0:0) + Nervonoyl-CoA => TG(18:2(9Z,12Z)/20:3(5Z,8Z,11Z)/24:1(15Z)) + Coenzyme A
DG(18:2(9Z,12Z)/20:3(8Z,11Z,14Z)/0:0) + Dihomo-γ-Linolenoyl-CoA => TG(18:2(9Z,12Z)/20:3(8Z,11Z,14Z)/20:3(8Z,11Z,14Z)) + Coenzyme A
DG(18:2(9Z,12Z)/20:3(8Z,11Z,14Z)/0:0) + Arachidonyl-CoA => TG(18:2(9Z,12Z)/20:3(8Z,11Z,14Z)/20:4(5Z,8Z,11Z,14Z)) + Coenzyme A
DG(18:2(9Z,12Z)/20:3(8Z,11Z,14Z)/0:0) + Eicosatetraenoyl-CoA => TG(18:2(9Z,12Z)/20:3(8Z,11Z,14Z)/20:4(8Z,11Z,14Z,17Z)) + Coenzyme A
DG(18:2(9Z,12Z)/20:3(8Z,11Z,14Z)/0:0) + Eicosapentaenoyl-CoA => TG(18:2(9Z,12Z)/20:3(8Z,11Z,14Z)/20:5(5Z,8Z,11Z,14Z,17Z)) + Coenzyme A
DG(18:2(9Z,12Z)/20:3(8Z,11Z,14Z)/0:0) + Docosanoyl-CoA => TG(18:2(9Z,12Z)/20:3(8Z,11Z,14Z)/22:0) + Coenzyme A
DG(18:2(9Z,12Z)/20:3(8Z,11Z,14Z)/0:0) + Erucoyl-CoA => TG(18:2(9Z,12Z)/20:3(8Z,11Z,14Z)/22:1(13Z)) + Coenzyme A
DG(18:2(9Z,12Z)/20:3(8Z,11Z,14Z)/0:0) + Docosadienoyl-CoA => TG(18:2(9Z,12Z)/20:3(8Z,11Z,14Z)/22:2(13Z,16Z)) + Coenzyme A
DG(18:2(9Z,12Z)/20:3(8Z,11Z,14Z)/0:0) + Adrenoyl-CoA => TG(18:2(9Z,12Z)/20:3(8Z,11Z,14Z)/22:4(7Z,10Z,13Z,16Z)) + Coenzyme A
DG(18:2(9Z,12Z)/20:3(8Z,11Z,14Z)/0:0) + Osbondoyl-CoA => TG(18:2(9Z,12Z)/20:3(8Z,11Z,14Z)/22:5(4Z,7Z,10Z,13Z,16Z)) + Coenzyme A
DG(18:2(9Z,12Z)/20:3(8Z,11Z,14Z)/0:0) + Clupanodonoyl-CoA => TG(18:2(9Z,12Z)/20:3(8Z,11Z,14Z)/22:5(7Z,10Z,13Z,16Z,19Z)) + Coenzyme A
DG(18:2(9Z,12Z)/20:3(8Z,11Z,14Z)/0:0) + Docosahexaenoyl-CoA => TG(18:2(9Z,12Z)/20:3(8Z,11Z,14Z)/22:6(4Z,7Z,10Z,13Z,16Z,19Z)) + Coenzyme A
DG(18:2(9Z,12Z)/20:3(8Z,11Z,14Z)/0:0) + Tetracosanoyl-CoA   => TG(18:2(9Z,12Z)/20:3(8Z,11Z,14Z)/24:0) + Coenzyme A
DG(18:2(9Z,12Z)/20:3(8Z,11Z,14Z)/0:0) + Nervonoyl-CoA => TG(18:2(9Z,12Z)/20:3(8Z,11Z,14Z)/24:1(15Z)) + Coenzyme A
DG(18:2(9Z,12Z)/20:4(5Z,8Z,11Z,14Z)/0:0) + Arachidonyl-CoA => TG(18:2(9Z,12Z)/20:4(5Z,8Z,11Z,14Z)/20:4(5Z,8Z,11Z,14Z))[iso3] + Coenzyme A
DG(18:2(9Z,12Z)/20:4(5Z,8Z,11Z,14Z)/0:0) + Eicosatetraenoyl-CoA => TG(18:2(9Z,12Z)/20:4(5Z,8Z,11Z,14Z)/20:4(8Z,11Z,14Z,17Z)) + Coenzyme A
DG(18:2(9Z,12Z)/20:4(5Z,8Z,11Z,14Z)/0:0) + Eicosapentaenoyl-CoA => TG(18:2(9Z,12Z)/20:4(5Z,8Z,11Z,14Z)/20:5(5Z,8Z,11Z,14Z,17Z)) + Coenzyme A
DG(18:2(9Z,12Z)/20:4(5Z,8Z,11Z,14Z)/0:0) + Docosanoyl-CoA => TG(18:2(9Z,12Z)/20:4(5Z,8Z,11Z,14Z)/22:0) + Coenzyme A
DG(18:2(9Z,12Z)/20:4(5Z,8Z,11Z,14Z)/0:0) + Erucoyl-CoA => TG(18:2(9Z,12Z)/20:4(5Z,8Z,11Z,14Z)/22:1(13Z)) + Coenzyme A
DG(18:2(9Z,12Z)/20:4(5Z,8Z,11Z,14Z)/0:0) + Docosadienoyl-CoA => TG(18:2(9Z,12Z)/20:4(5Z,8Z,11Z,14Z)/22:2(13Z,16Z)) + Coenzyme A
DG(18:2(9Z,12Z)/20:4(5Z,8Z,11Z,14Z)/0:0) + Adrenoyl-CoA => TG(18:2(9Z,12Z)/20:4(5Z,8Z,11Z,14Z)/22:4(7Z,10Z,13Z,16Z)) + Coenzyme A
DG(18:2(9Z,12Z)/20:4(5Z,8Z,11Z,14Z)/0:0) + Osbondoyl-CoA => TG(18:2(9Z,12Z)/20:4(5Z,8Z,11Z,14Z)/22:5(4Z,7Z,10Z,13Z,16Z)) + Coenzyme A
DG(18:2(9Z,12Z)/20:4(5Z,8Z,11Z,14Z)/0:0) + Clupanodonoyl-CoA => TG(18:2(9Z,12Z)/20:4(5Z,8Z,11Z,14Z)/22:5(7Z,10Z,13Z,16Z,19Z)) + Coenzyme A
DG(18:2(9Z,12Z)/20:4(5Z,8Z,11Z,14Z)/0:0) + Docosahexaenoyl-CoA => TG(18:2(9Z,12Z)/20:4(5Z,8Z,11Z,14Z)/22:6(4Z,7Z,10Z,13Z,16Z,19Z)) + Coenzyme A
DG(18:2(9Z,12Z)/20:4(5Z,8Z,11Z,14Z)/0:0) + Tetracosanoyl-CoA   => TG(18:2(9Z,12Z)/20:4(5Z,8Z,11Z,14Z)/24:0) + Coenzyme A
DG(18:2(9Z,12Z)/20:4(5Z,8Z,11Z,14Z)/0:0) + Nervonoyl-CoA => TG(18:2(9Z,12Z)/20:4(5Z,8Z,11Z,14Z)/24:1(15Z)) + Coenzyme A
DG(18:2(9Z,12Z)/20:4(8Z,11Z,14Z,17Z)/0:0) + Eicosatetraenoyl-CoA => TG(18:2(9Z,12Z)/20:4(8Z,11Z,14Z,17Z)/20:4(8Z,11Z,14Z,17Z)) + Coenzyme A
DG(18:2(9Z,12Z)/20:4(8Z,11Z,14Z,17Z)/0:0) + Eicosapentaenoyl-CoA => TG(18:2(9Z,12Z)/20:4(8Z,11Z,14Z,17Z)/20:5(5Z,8Z,11Z,14Z,17Z)) + Coenzyme A
DG(18:2(9Z,12Z)/20:4(8Z,11Z,14Z,17Z)/0:0) + Docosanoyl-CoA => TG(18:2(9Z,12Z)/20:4(8Z,11Z,14Z,17Z)/22:0) + Coenzyme A
DG(18:2(9Z,12Z)/20:4(8Z,11Z,14Z,17Z)/0:0) + Erucoyl-CoA => TG(18:2(9Z,12Z)/20:4(8Z,11Z,14Z,17Z)/22:1(13Z)) + Coenzyme A
DG(18:2(9Z,12Z)/20:4(8Z,11Z,14Z,17Z)/0:0) + Docosadienoyl-CoA => TG(18:2(9Z,12Z)/20:4(8Z,11Z,14Z,17Z)/22:2(13Z,16Z)) + Coenzyme A
DG(18:2(9Z,12Z)/20:4(8Z,11Z,14Z,17Z)/0:0) + Adrenoyl-CoA => TG(18:2(9Z,12Z)/20:4(8Z,11Z,14Z,17Z)/22:4(7Z,10Z,13Z,16Z)) + Coenzyme A
DG(18:2(9Z,12Z)/20:4(8Z,11Z,14Z,17Z)/0:0) + Osbondoyl-CoA => TG(18:2(9Z,12Z)/20:4(8Z,11Z,14Z,17Z)/22:5(4Z,7Z,10Z,13Z,16Z)) + Coenzyme A
DG(18:2(9Z,12Z)/20:4(8Z,11Z,14Z,17Z)/0:0) + Clupanodonoyl-CoA => TG(18:2(9Z,12Z)/20:4(8Z,11Z,14Z,17Z)/22:5(7Z,10Z,13Z,16Z,19Z)) + Coenzyme A
DG(18:2(9Z,12Z)/20:4(8Z,11Z,14Z,17Z)/0:0) + Docosahexaenoyl-CoA => TG(18:2(9Z,12Z)/20:4(8Z,11Z,14Z,17Z)/22:6(4Z,7Z,10Z,13Z,16Z,19Z)) + Coenzyme A
DG(18:2(9Z,12Z)/20:4(8Z,11Z,14Z,17Z)/0:0) + Tetracosanoyl-CoA   => TG(18:2(9Z,12Z)/20:4(8Z,11Z,14Z,17Z)/24:0) + Coenzyme A
DG(18:2(9Z,12Z)/20:4(8Z,11Z,14Z,17Z)/0:0) + Nervonoyl-CoA => TG(18:2(9Z,12Z)/20:4(8Z,11Z,14Z,17Z)/24:1(15Z)) + Coenzyme A
DG(18:2(9Z,12Z)/20:5(5Z,8Z,11Z,14Z,17Z)/0:0) + Eicosapentaenoyl-CoA => TG(18:2(9Z,12Z)/20:5(5Z,8Z,11Z,14Z,17Z)/20:5(5Z,8Z,11Z,14Z,17Z)) + Coenzyme A
DG(18:2(9Z,12Z)/20:5(5Z,8Z,11Z,14Z,17Z)/0:0) + Docosanoyl-CoA => TG(18:2(9Z,12Z)/20:5(5Z,8Z,11Z,14Z,17Z)/22:0) + Coenzyme A
DG(18:2(9Z,12Z)/20:5(5Z,8Z,11Z,14Z,17Z)/0:0) + Erucoyl-CoA => TG(18:2(9Z,12Z)/20:5(5Z,8Z,11Z,14Z,17Z)/22:1(13Z)) + Coenzyme A
DG(18:2(9Z,12Z)/20:5(5Z,8Z,11Z,14Z,17Z)/0:0) + Docosadienoyl-CoA => TG(18:2(9Z,12Z)/20:5(5Z,8Z,11Z,14Z,17Z)/22:2(13Z,16Z)) + Coenzyme A
DG(18:2(9Z,12Z)/20:5(5Z,8Z,11Z,14Z,17Z)/0:0) + Adrenoyl-CoA => TG(18:2(9Z,12Z)/20:5(5Z,8Z,11Z,14Z,17Z)/22:4(7Z,10Z,13Z,16Z)) + Coenzyme A
DG(18:2(9Z,12Z)/20:5(5Z,8Z,11Z,14Z,17Z)/0:0) + Osbondoyl-CoA => TG(18:2(9Z,12Z)/20:5(5Z,8Z,11Z,14Z,17Z)/22:5(4Z,7Z,10Z,13Z,16Z)) + Coenzyme A
DG(18:2(9Z,12Z)/20:5(5Z,8Z,11Z,14Z,17Z)/0:0) + Clupanodonoyl-CoA => TG(18:2(9Z,12Z)/20:5(5Z,8Z,11Z,14Z,17Z)/22:5(7Z,10Z,13Z,16Z,19Z)) + Coenzyme A
DG(18:2(9Z,12Z)/20:5(5Z,8Z,11Z,14Z,17Z)/0:0) + Docosahexaenoyl-CoA => TG(18:2(9Z,12Z)/20:5(5Z,8Z,11Z,14Z,17Z)/22:6(4Z,7Z,10Z,13Z,16Z,19Z)) + Coenzyme A
DG(18:2(9Z,12Z)/20:5(5Z,8Z,11Z,14Z,17Z)/0:0) + Tetracosanoyl-CoA   => TG(18:2(9Z,12Z)/20:5(5Z,8Z,11Z,14Z,17Z)/24:0) + Coenzyme A
DG(18:2(9Z,12Z)/20:5(5Z,8Z,11Z,14Z,17Z)/0:0) + Nervonoyl-CoA => TG(18:2(9Z,12Z)/20:5(5Z,8Z,11Z,14Z,17Z)/24:1(15Z)) + Coenzyme A
DG(18:2(9Z,12Z)/22:0/0:0) + Docosanoyl-CoA => TG(18:2(9Z,12Z)/22:0/22:0) + Coenzyme A
DG(18:2(9Z,12Z)/22:0/0:0) + Erucoyl-CoA => TG(18:2(9Z,12Z)/22:0/22:1(13Z)) + Coenzyme A
DG(18:2(9Z,12Z)/22:0/0:0) + Docosadienoyl-CoA => TG(18:2(9Z,12Z)/22:0/22:2(13Z,16Z)) + Coenzyme A
DG(18:2(9Z,12Z)/22:0/0:0) + Adrenoyl-CoA => TG(18:2(9Z,12Z)/22:0/22:4(7Z,10Z,13Z,16Z)) + Coenzyme A
DG(18:2(9Z,12Z)/22:0/0:0) + Osbondoyl-CoA => TG(18:2(9Z,12Z)/22:0/22:5(4Z,7Z,10Z,13Z,16Z)) + Coenzyme A
DG(18:2(9Z,12Z)/22:0/0:0) + Clupanodonoyl-CoA => TG(18:2(9Z,12Z)/22:0/22:5(7Z,10Z,13Z,16Z,19Z)) + Coenzyme A
DG(18:2(9Z,12Z)/22:0/0:0) + Docosahexaenoyl-CoA => TG(18:2(9Z,12Z)/22:0/22:6(4Z,7Z,10Z,13Z,16Z,19Z)) + Coenzyme A
DG(18:2(9Z,12Z)/22:0/0:0) + Tetracosanoyl-CoA   => TG(18:2(9Z,12Z)/22:0/24:0) + Coenzyme A
DG(18:2(9Z,12Z)/22:0/0:0) + Nervonoyl-CoA => TG(18:2(9Z,12Z)/22:0/24:1(15Z)) + Coenzyme A
DG(18:2(9Z,12Z)/22:1(13Z)/0:0) + Erucoyl-CoA => TG(18:2(9Z,12Z)/22:1(13Z)/22:1(13Z)) + Coenzyme A
DG(18:2(9Z,12Z)/22:1(13Z)/0:0) + Docosadienoyl-CoA => TG(18:2(9Z,12Z)/22:1(13Z)/22:2(13Z,16Z)) + Coenzyme A
DG(18:2(9Z,12Z)/22:1(13Z)/0:0) + Adrenoyl-CoA => TG(18:2(9Z,12Z)/22:1(13Z)/22:4(7Z,10Z,13Z,16Z)) + Coenzyme A
DG(18:2(9Z,12Z)/22:1(13Z)/0:0) + Osbondoyl-CoA => TG(18:2(9Z,12Z)/22:1(13Z)/22:5(4Z,7Z,10Z,13Z,16Z)) + Coenzyme A
DG(18:2(9Z,12Z)/22:1(13Z)/0:0) + Clupanodonoyl-CoA => TG(18:2(9Z,12Z)/22:1(13Z)/22:5(7Z,10Z,13Z,16Z,19Z)) + Coenzyme A
DG(18:2(9Z,12Z)/22:1(13Z)/0:0) + Docosahexaenoyl-CoA => TG(18:2(9Z,12Z)/22:1(13Z)/22:6(4Z,7Z,10Z,13Z,16Z,19Z)) + Coenzyme A
DG(18:2(9Z,12Z)/22:1(13Z)/0:0) + Tetracosanoyl-CoA   => TG(18:2(9Z,12Z)/22:1(13Z)/24:0) + Coenzyme A
DG(18:2(9Z,12Z)/22:1(13Z)/0:0) + Nervonoyl-CoA => TG(18:2(9Z,12Z)/22:1(13Z)/24:1(15Z)) + Coenzyme A
DG(18:2(9Z,12Z)/22:2(13Z,16Z)/0:0) + Docosadienoyl-CoA => TG(18:2(9Z,12Z)/22:2(13Z,16Z)/22:2(13Z,16Z)) + Coenzyme A
DG(18:2(9Z,12Z)/22:2(13Z,16Z)/0:0) + Adrenoyl-CoA => TG(18:2(9Z,12Z)/22:2(13Z,16Z)/22:4(7Z,10Z,13Z,16Z)) + Coenzyme A
DG(18:2(9Z,12Z)/22:2(13Z,16Z)/0:0) + Osbondoyl-CoA => TG(18:2(9Z,12Z)/22:2(13Z,16Z)/22:5(4Z,7Z,10Z,13Z,16Z)) + Coenzyme A
DG(18:2(9Z,12Z)/22:2(13Z,16Z)/0:0) + Clupanodonoyl-CoA => TG(18:2(9Z,12Z)/22:2(13Z,16Z)/22:5(7Z,10Z,13Z,16Z,19Z)) + Coenzyme A
DG(18:2(9Z,12Z)/22:2(13Z,16Z)/0:0) + Docosahexaenoyl-CoA => TG(18:2(9Z,12Z)/22:2(13Z,16Z)/22:6(4Z,7Z,10Z,13Z,16Z,19Z)) + Coenzyme A
DG(18:2(9Z,12Z)/22:2(13Z,16Z)/0:0) + Tetracosanoyl-CoA   => TG(18:2(9Z,12Z)/22:2(13Z,16Z)/24:0) + Coenzyme A
DG(18:2(9Z,12Z)/22:2(13Z,16Z)/0:0) + Nervonoyl-CoA => TG(18:2(9Z,12Z)/22:2(13Z,16Z)/24:1(15Z)) + Coenzyme A
DG(18:2(9Z,12Z)/22:4(7Z,10Z,13Z,16Z)/0:0) + Adrenoyl-CoA => TG(18:2(9Z,12Z)/22:4(7Z,10Z,13Z,16Z)/22:4(7Z,10Z,13Z,16Z)) + Coenzyme A
DG(18:2(9Z,12Z)/22:4(7Z,10Z,13Z,16Z)/0:0) + Osbondoyl-CoA => TG(18:2(9Z,12Z)/22:4(7Z,10Z,13Z,16Z)/22:5(4Z,7Z,10Z,13Z,16Z)) + Coenzyme A
DG(18:2(9Z,12Z)/22:4(7Z,10Z,13Z,16Z)/0:0) + Clupanodonoyl-CoA => TG(18:2(9Z,12Z)/22:4(7Z,10Z,13Z,16Z)/22:5(7Z,10Z,13Z,16Z,19Z)) + Coenzyme A
DG(18:2(9Z,12Z)/22:4(7Z,10Z,13Z,16Z)/0:0) + Docosahexaenoyl-CoA => TG(18:2(9Z,12Z)/22:4(7Z,10Z,13Z,16Z)/22:6(4Z,7Z,10Z,13Z,16Z,19Z)) + Coenzyme A
DG(18:2(9Z,12Z)/22:4(7Z,10Z,13Z,16Z)/0:0) + Tetracosanoyl-CoA   => TG(18:2(9Z,12Z)/22:4(7Z,10Z,13Z,16Z)/24:0) + Coenzyme A
DG(18:2(9Z,12Z)/22:4(7Z,10Z,13Z,16Z)/0:0) + Nervonoyl-CoA => TG(18:2(9Z,12Z)/22:4(7Z,10Z,13Z,16Z)/24:1(15Z)) + Coenzyme A
DG(18:2(9Z,12Z)/22:5(4Z,7Z,10Z,13Z,16Z)/0:0) + Osbondoyl-CoA => TG(18:2(9Z,12Z)/22:5(4Z,7Z,10Z,13Z,16Z)/22:5(4Z,7Z,10Z,13Z,16Z)) + Coenzyme A
DG(18:2(9Z,12Z)/22:5(4Z,7Z,10Z,13Z,16Z)/0:0) + Clupanodonoyl-CoA => TG(18:2(9Z,12Z)/22:5(4Z,7Z,10Z,13Z,16Z)/22:5(7Z,10Z,13Z,16Z,19Z)) + Coenzyme A
DG(18:2(9Z,12Z)/22:5(4Z,7Z,10Z,13Z,16Z)/0:0) + Docosahexaenoyl-CoA => TG(18:2(9Z,12Z)/22:5(4Z,7Z,10Z,13Z,16Z)/22:6(4Z,7Z,10Z,13Z,16Z,19Z)) + Coenzyme A
DG(18:2(9Z,12Z)/22:5(4Z,7Z,10Z,13Z,16Z)/0:0) + Tetracosanoyl-CoA   => TG(18:2(9Z,12Z)/22:5(4Z,7Z,10Z,13Z,16Z)/24:0) + Coenzyme A
DG(18:2(9Z,12Z)/22:5(4Z,7Z,10Z,13Z,16Z)/0:0) + Nervonoyl-CoA => TG(18:2(9Z,12Z)/22:5(4Z,7Z,10Z,13Z,16Z)/24:1(15Z)) + Coenzyme A
DG(18:2(9Z,12Z)/22:5(7Z,10Z,13Z,16Z,19Z)/0:0) + Clupanodonoyl-CoA => TG(18:2(9Z,12Z)/22:5(7Z,10Z,13Z,16Z,19Z)/22:5(7Z,10Z,13Z,16Z,19Z)) + Coenzyme A
DG(18:2(9Z,12Z)/22:5(7Z,10Z,13Z,16Z,19Z)/0:0) + Docosahexaenoyl-CoA => TG(18:2(9Z,12Z)/22:5(7Z,10Z,13Z,16Z,19Z)/22:6(4Z,7Z,10Z,13Z,16Z,19Z)) + Coenzyme A
DG(18:2(9Z,12Z)/22:5(7Z,10Z,13Z,16Z,19Z)/0:0) + Tetracosanoyl-CoA   => TG(18:2(9Z,12Z)/22:5(7Z,10Z,13Z,16Z,19Z)/24:0) + Coenzyme A
DG(18:2(9Z,12Z)/22:5(7Z,10Z,13Z,16Z,19Z)/0:0) + Nervonoyl-CoA => TG(18:2(9Z,12Z)/22:5(7Z,10Z,13Z,16Z,19Z)/24:1(15Z)) + Coenzyme A
DG(18:2(9Z,12Z)/22:6(4Z,7Z,10Z,13Z,16Z,19Z)/0:0) + Docosahexaenoyl-CoA => TG(18:2(9Z,12Z)/22:6(4Z,7Z,10Z,13Z,16Z,19Z)/22:6(4Z,7Z,10Z,13Z,16Z,19Z)) + Coenzyme A
DG(18:2(9Z,12Z)/22:6(4Z,7Z,10Z,13Z,16Z,19Z)/0:0) + Tetracosanoyl-CoA   => TG(18:2(9Z,12Z)/22:6(4Z,7Z,10Z,13Z,16Z,19Z)/24:0) + Coenzyme A
DG(18:2(9Z,12Z)/22:6(4Z,7Z,10Z,13Z,16Z,19Z)/0:0) + Nervonoyl-CoA => TG(18:2(9Z,12Z)/22:6(4Z,7Z,10Z,13Z,16Z,19Z)/24:1(15Z)) + Coenzyme A
DG(18:2(9Z,12Z)/24:0/0:0) + Tetracosanoyl-CoA   => TG(18:2(9Z,12Z)/24:0/24:0) + Coenzyme A
DG(18:2(9Z,12Z)/24:0/0:0) + Nervonoyl-CoA => TG(18:2(9Z,12Z)/24:0/24:1(15Z)) + Coenzyme A
DG(18:2(9Z,12Z)/24:1(15Z)/0:0) + Nervonoyl-CoA => TG(18:2(9Z,12Z)/24:1(15Z)/24:1(15Z)) + Coenzyme A
DG(18:3(6Z,9Z,12Z)/18:3(6Z,9Z,12Z)/0:0) + γ-Linolenoyl-CoA => TG(18:3(6Z,9Z,12Z)/18:3(6Z,9Z,12Z)/18:3(6Z,9Z,12Z)) + Coenzyme A
DG(18:3(6Z,9Z,12Z)/18:3(6Z,9Z,12Z)/0:0) + α-Linolenoyl-CoA => TG(18:3(6Z,9Z,12Z)/18:3(6Z,9Z,12Z)/18:3(9Z,12Z,15Z)) + Coenzyme A
DG(18:3(6Z,9Z,12Z)/18:3(6Z,9Z,12Z)/0:0) + Stearidonoyl-CoA => TG(18:3(6Z,9Z,12Z)/18:3(6Z,9Z,12Z)/18:4(6Z,9Z,12Z,15Z)) + Coenzyme A
DG(18:3(6Z,9Z,12Z)/18:3(6Z,9Z,12Z)/0:0) + Eicosanoyl-CoA => TG(18:3(6Z,9Z,12Z)/18:3(6Z,9Z,12Z)/20:0) + Coenzyme A
DG(18:3(6Z,9Z,12Z)/18:3(6Z,9Z,12Z)/0:0) + Gondoyl-CoA => TG(18:3(6Z,9Z,12Z)/18:3(6Z,9Z,12Z)/20:1(11Z)) + Coenzyme A
DG(18:3(6Z,9Z,12Z)/18:3(6Z,9Z,12Z)/0:0) + Eicosadienoyl-CoA => TG(18:3(6Z,9Z,12Z)/18:3(6Z,9Z,12Z)/20:2(11Z,14Z)) + Coenzyme A
DG(18:3(6Z,9Z,12Z)/18:3(6Z,9Z,12Z)/0:0) + Meadoyl-CoA => TG(18:3(6Z,9Z,12Z)/18:3(6Z,9Z,12Z)/20:3(5Z,8Z,11Z)) + Coenzyme A
DG(18:3(6Z,9Z,12Z)/18:3(6Z,9Z,12Z)/0:0) + Dihomo-γ-Linolenoyl-CoA => TG(18:3(6Z,9Z,12Z)/18:3(6Z,9Z,12Z)/20:3(8Z,11Z,14Z)) + Coenzyme A
DG(18:3(6Z,9Z,12Z)/18:3(6Z,9Z,12Z)/0:0) + Arachidonyl-CoA => TG(18:3(6Z,9Z,12Z)/18:3(6Z,9Z,12Z)/20:4(5Z,8Z,11Z,14Z)) + Coenzyme A
DG(18:3(6Z,9Z,12Z)/18:3(6Z,9Z,12Z)/0:0) + Eicosatetraenoyl-CoA => TG(18:3(6Z,9Z,12Z)/18:3(6Z,9Z,12Z)/20:4(8Z,11Z,14Z,17Z)) + Coenzyme A
DG(18:3(6Z,9Z,12Z)/18:3(6Z,9Z,12Z)/0:0) + Eicosapentaenoyl-CoA => TG(18:3(6Z,9Z,12Z)/18:3(6Z,9Z,12Z)/20:5(5Z,8Z,11Z,14Z,17Z)) + Coenzyme A
DG(18:3(6Z,9Z,12Z)/18:3(6Z,9Z,12Z)/0:0) + Docosanoyl-CoA => TG(18:3(6Z,9Z,12Z)/18:3(6Z,9Z,12Z)/22:0) + Coenzyme A
DG(18:3(6Z,9Z,12Z)/18:3(6Z,9Z,12Z)/0:0) + Erucoyl-CoA => TG(18:3(6Z,9Z,12Z)/18:3(6Z,9Z,12Z)/22:1(13Z)) + Coenzyme A
DG(18:3(6Z,9Z,12Z)/18:3(6Z,9Z,12Z)/0:0) + Docosadienoyl-CoA => TG(18:3(6Z,9Z,12Z)/18:3(6Z,9Z,12Z)/22:2(13Z,16Z)) + Coenzyme A
DG(18:3(6Z,9Z,12Z)/18:3(6Z,9Z,12Z)/0:0) + Adrenoyl-CoA => TG(18:3(6Z,9Z,12Z)/18:3(6Z,9Z,12Z)/22:4(7Z,10Z,13Z,16Z)) + Coenzyme A
DG(18:3(6Z,9Z,12Z)/18:3(6Z,9Z,12Z)/0:0) + Osbondoyl-CoA => TG(18:3(6Z,9Z,12Z)/18:3(6Z,9Z,12Z)/22:5(4Z,7Z,10Z,13Z,16Z)) + Coenzyme A
DG(18:3(6Z,9Z,12Z)/18:3(6Z,9Z,12Z)/0:0) + Clupanodonoyl-CoA => TG(18:3(6Z,9Z,12Z)/18:3(6Z,9Z,12Z)/22:5(7Z,10Z,13Z,16Z,19Z)) + Coenzyme A
DG(18:3(6Z,9Z,12Z)/18:3(6Z,9Z,12Z)/0:0) + Docosahexaenoyl-CoA => TG(18:3(6Z,9Z,12Z)/18:3(6Z,9Z,12Z)/22:6(4Z,7Z,10Z,13Z,16Z,19Z)) + Coenzyme A
DG(18:3(6Z,9Z,12Z)/18:3(6Z,9Z,12Z)/0:0) + Tetracosanoyl-CoA   => TG(18:3(6Z,9Z,12Z)/18:3(6Z,9Z,12Z)/24:0) + Coenzyme A
DG(18:3(6Z,9Z,12Z)/18:3(6Z,9Z,12Z)/0:0) + Nervonoyl-CoA => TG(18:3(6Z,9Z,12Z)/18:3(6Z,9Z,12Z)/24:1(15Z)) + Coenzyme A
DG(18:3(6Z,9Z,12Z)/18:3(9Z,12Z,15Z)/0:0) + α-Linolenoyl-CoA => TG(18:3(6Z,9Z,12Z)/18:3(9Z,12Z,15Z)/18:3(9Z,12Z,15Z)) + Coenzyme A
DG(18:3(6Z,9Z,12Z)/18:3(9Z,12Z,15Z)/0:0) + Stearidonoyl-CoA => TG(18:3(6Z,9Z,12Z)/18:3(9Z,12Z,15Z)/18:4(6Z,9Z,12Z,15Z)) + Coenzyme A
DG(18:3(6Z,9Z,12Z)/18:3(9Z,12Z,15Z)/0:0) + Eicosanoyl-CoA => TG(18:3(6Z,9Z,12Z)/18:3(9Z,12Z,15Z)/20:0) + Coenzyme A
DG(18:3(6Z,9Z,12Z)/18:3(9Z,12Z,15Z)/0:0) + Gondoyl-CoA => TG(18:3(6Z,9Z,12Z)/18:3(9Z,12Z,15Z)/20:1(11Z)) + Coenzyme A
DG(18:3(6Z,9Z,12Z)/18:3(9Z,12Z,15Z)/0:0) + Eicosadienoyl-CoA => TG(18:3(6Z,9Z,12Z)/18:3(9Z,12Z,15Z)/20:2(11Z,14Z)) + Coenzyme A
DG(18:3(6Z,9Z,12Z)/18:3(9Z,12Z,15Z)/0:0) + Meadoyl-CoA => TG(18:3(6Z,9Z,12Z)/18:3(9Z,12Z,15Z)/20:3(5Z,8Z,11Z)) + Coenzyme A
DG(18:3(6Z,9Z,12Z)/18:3(9Z,12Z,15Z)/0:0) + Dihomo-γ-Linolenoyl-CoA => TG(18:3(6Z,9Z,12Z)/18:3(9Z,12Z,15Z)/20:3(8Z,11Z,14Z)) + Coenzyme A
DG(18:3(6Z,9Z,12Z)/18:3(9Z,12Z,15Z)/0:0) + Arachidonyl-CoA => TG(18:3(6Z,9Z,12Z)/18:3(9Z,12Z,15Z)/20:4(5Z,8Z,11Z,14Z)) + Coenzyme A
DG(18:3(6Z,9Z,12Z)/18:3(9Z,12Z,15Z)/0:0) + Eicosatetraenoyl-CoA => TG(18:3(6Z,9Z,12Z)/18:3(9Z,12Z,15Z)/20:4(8Z,11Z,14Z,17Z)) + Coenzyme A
DG(18:3(6Z,9Z,12Z)/18:3(9Z,12Z,15Z)/0:0) + Eicosapentaenoyl-CoA => TG(18:3(6Z,9Z,12Z)/18:3(9Z,12Z,15Z)/20:5(5Z,8Z,11Z,14Z,17Z)) + Coenzyme A
DG(18:3(6Z,9Z,12Z)/18:3(9Z,12Z,15Z)/0:0) + Docosanoyl-CoA => TG(18:3(6Z,9Z,12Z)/18:3(9Z,12Z,15Z)/22:0) + Coenzyme A
DG(18:3(6Z,9Z,12Z)/18:3(9Z,12Z,15Z)/0:0) + Erucoyl-CoA => TG(18:3(6Z,9Z,12Z)/18:3(9Z,12Z,15Z)/22:1(13Z)) + Coenzyme A
DG(18:3(6Z,9Z,12Z)/18:3(9Z,12Z,15Z)/0:0) + Docosadienoyl-CoA => TG(18:3(6Z,9Z,12Z)/18:3(9Z,12Z,15Z)/22:2(13Z,16Z)) + Coenzyme A